Glutathione metabolism in Campylobacter coli 2685
Subsystem of AGORA2 Campylobacter coli 2685, a genome-scale metabolic model of Campylobacter coli 2685, version 2.01. It holds 7 reactions and 5 genes.

1. (5-L-Glutamyl)-L-amino-acid 5-glutamyltransferase (cyclizing) (AAGT)
   L-gamma-Glutamyl-L-amino acid <-> 5-oxoprolinate + L-2-Amino acid  (cytosol)
   Genes: FOC43_RS02485 [WP_002779070.1]

2. Alanyl Aminopeptidase (Cys-Gly) (AMPTASECG), EC 3.4.11.1, 3.4.11.2, 3.4.11.23, 3.4.13.-, 3.4.13.18
   L-cysteinylglycine + H2O -> L-cysteine + Glycine  (cytosol)
   Genes: CCO112_RS00865 or CCO112_RS01455 or CCO112_RS04530

3. Gamma-Glutamylcysteine Synthetase (GLUCYS), EC 6.3.2.2
   ATP + L-cysteine + L-glutamate -> ADP + gamma-L-Glutamyl-L-cysteine + H+ + phosphate  (cytosol)

4. Glutathione Synthetase (GTHS), EC 6.3.2.3
   ATP + gamma-L-Glutamyl-L-cysteine + Glycine -> ADP + Reduced glutathione + H+ + phosphate  (cytosol)

5. (5-L-Glutamyl)-L-Amino-Acid 5-Glutamyltransferase (Cyclizing) (r0568), EC 2.3.2.4
   gamma-L-Glutamyl-L-cysteine -> 5-oxoprolinate + L-cysteine  (cytosol)
   Genes: FOC43_RS02485 [WP_002779070.1]

6. Gamma-glutamyltransferase (GGTA), EC 2.3.2.2
   L-cysteinylglycine + L-glutamate -> Reduced glutathione + H2O  (cytosol)

7. trypanothione:hydroperoxide oxidoreductase (TPTHOR)
   N1,N8-Bis(glutathionyl)spermidine + Hydroperoxide <-> H2O + ROH + Trypanothione disulfide  (cytosol)
   Genes: WP_002794098.1

Genes: FOC43_RS02485, CCO112_RS00865, CCO112_RS01455, CCO112_RS04530, WP_002794098.1